One subsystem of KBase model GCF_000439455.1, a genome-scale metabolic model of Spiroplasma diminutum CUAS-1: 5 reactions and 2 genes.
The model file names no subsystems; reactions are grouped by the subsystem or pathway that their identifiers have in BiGG, VMH, KEGG or MetaCyc, so a group may be only a fragment of its pathway.

1. (S)-Lactate:ferricytochrome-c 2-oxidoreductase, EC 1.1.2.3
   2 Cytochrome c3+ + L-Lactate ⇌ Pyruvate + 2 H+ + 2 Cytochrome c2+  (cytosol)
   Genes: SDIMI_RS03835

2. Pyruvate Oxidase (2)
   H2O + 1.5 O2 + Phosphate + Pyruvate + H+ → CO2 + 2 H2O2 + Acetylphosphate  (cytosol)

3. (R)-S-Lactoylglutathione hydrolase, EC 3.1.2.6
   H2O + (R)-S-Lactoylglutathione → GSH + H+ + D-Lactate  (cytosol)
   Genes: SDIMI_RS01175

4. (S)-Malate:(acceptor) oxidoreductase, EC 1.1.5.4
   FAD + H+ + L-Malate → Oxaloacetate + FADH2  (cytosol)

5. (S)-lactaldehyde:NAD+ oxidoreductase, EC 1.2.1.-, 1.2.1.21, 1.2.1.22
   NADH + 2 H+ + L-Lactate → H2O + NAD + L-Lactaldehyde  (cytosol)

Subsystem: Pyruvate metabolism